photorespiration II in an organism or community that the file does not name
Subsystem of GCA_000026225.1 (dienerlab/2026_strain_course), a genome-scale metabolic model of an organism or community that the file does not name. It holds 10 reactions and 10 genes.

reaction | equation | compartment | EC | gene rule | PMID
2-Phosphoglycolate phosphohydrolase | H2O + 2-Phosphoglycolate => Phosphate + Glycolate | cytosol | 3.1.3.18 | CU928158_2_2508 or CU928158_2_3181 | -
Glycolate:NAD+ oxidoreductase | NAD + Glycolate => H+ + Glyoxalate + NADH | cytosol | 1.1.1.26 | CU928158_2_1791 or CU928158_2_3376 | -
Glycolate oxidase | Glycolate + Ubiquinone-8 => Glyoxalate + Ubiquinol-8 | cytosol | 1.1.99.14 | - | -
Glycolate:(FAD) 2-oxidoreductase | H+ + FAD + Glycolate => Glyoxalate + FADH2 | cytosol | 1.1.99.14 | - | -
D-Glycerate:NAD+ 2-oxidoreductase | NAD + Glycerate <=> H+ + NADH + Hydroxypyruvate | cytosol | 1.1.1.81 | CU928158_2_1791 or CU928158_2_3376 | -
ATP:(R)-glycerate 2-phosphotransferase | ATP + Glycerate => H+ + ADP + 2-Phospho-D-glycerate | cytosol | 2.7.1.165 | CU928158_2_259 | -
2-Phospho-D-glycerate 2,3-phosphomutase | 2-Phospho-D-glycerate <=> 3-Phosphoglycerate | cytosol | 5.4.2.12 | CU928158_2_2237 or CU928158_2_3427 | -
5,10-Methylenetetrahydrofolate:glycine hydroxymethyltransferase | H2O + Glycine + 5-10-Methylenetetrahydrofolate <=> L-Serine + Tetrahydrofolate | cytosol | 2.1.2.1 | CU928158_2_3612 or CU928158_2_579 | -
5,10-methylenetetrahydromethanopterin:glycine hydroxymethyltransferase | L-Serine + H4MPT => H2O + Glycine + 5,10-Methylenetetrahydromethanopterin | cytosol | 2.1.2.1 | CU928158_2_3612 or CU928158_2_579 | - Closed in the default model.
glycine synthase | NAD + Glycine + Tetrahydrofolate => CO2 + NH3 + NADH + 5-10-Methylenetetrahydrofolate | cytosol | 1.4.1.27 | CU928158_2_2699 | -